Caulo (uditakankananonononono/mega27-02-virtual-cell): genome-scale metabolic model of an organism or community that the file does not name
File Caulo.xml.gz in the GitHub repository uditakankananonononono/mega27-02-virtual-cell.

The model has 2577 reactions, 1768 metabolites and 928 genes. Metabolites by compartment: cytosol 1153, periplasm 309, extracellular space 306.
The model file names no subsystems; reactions are grouped by the subsystem or pathway that their identifiers have in BiGG, VMH, KEGG or MetaCyc, so a group may be only a fragment of its pathway.

Subsystems (reactions, genes):
- Reactions with no subsystem: 311, 12
- Transport, Inner Membrane: 232, 91
- Fatty Acid Metabolism: 137, 11
- Cofactor and Prosthetic Group Biosynthesis: 122, 111
- Alternate Carbon Metabolism: 119, 94
- Transport, Outer Membrane Porin: 117, 5
- Glycerophospholipid metabolism: 102, 15
- Transport: 101, 55
- Transport, Outer Membrane: 96, 21
- Nucleotide Salvage Pathway: 84, 67
- PHAs Metabolism: 63, 3
- Inorganic Ion Transport and Metabolism: 58, 40
- Arginine and proline metabolism: 50, 39
- Membrane Lipid Metabolism: 50, 30
- Cell Envelope Biosynthesis: 48, 34
- Transport, extracellular: 30, 13
- Murein Recycling: 28, 24
- Amino Acid Metabolism: 28, 4
- Oxidative Phosphorylation: 26, 38
- Purine and Pyrimidine Biosynthesis: 25, 30
- Valine, leucine, and isoleucine metabolism: 24, 21
- Tyrosine, Tryptophan, and Phenylalanine Metabolism: 22, 25
- Alternate Carbon and Nitrogen source, Amines and Polyamines Metabolism: 19, 13
- Glycolysis / Gluconeogenesis: 19, 23
- Histidine metabolism: 18, 17
- Threonine and Lysine Metabolism: 18, 21
- Transport, ABC system: 17, 5
- Exchange and demand reactions: 17, 0
- Aromatic Compounds Degradation, B Ketoadipate pathway: 16, 11
- Pyruvate metabolism: 16, 11
- Murein Biosynthesis: 16, 14
- Methionine Metabolism: 16, 20
- Cysteine Metabolism: 15, 26
- Aromatic Compounds Degradation, Toluene Pathway: 14, 1
- Folate Metabolism: 14, 15
- Transport, solvent extrusion: 14, 9
- Glycine and Serine Metabolism: 13, 12
- Alternate Carbon and Nitrogen source, Dipeptide Metabolism: 13, 2
- Amino acids and related molecules: 13, 7
- Pentose phosphate pathway: 13, 10
- Citric Acid Cycle: 12, 13
- Butanoate metabolism: 12, 17
- Nitrogen metabolism: 12, 10
- Lipids: 11, 10
- Aromatic Compound degradation: 11, 3
- Xenobiotic tolerance: 11, 7
- Starch and sucrose metabolism: 10, 6
- Iron uptake and metabolism: 10, 9
- Nucleotide Metabolism: 9, 3
- Fatty Acid Degradation: 8, 7
- Propanoate metabolism: 8, 7
- Carbohydrates and related molecules: 8, 10
- Alternate Carbon, Levulinate Metabolism: 7, 2
- Lysine metabolism: 7, 6
- Alanine and Aspartate Metabolism: 7, 10
- Valine, leucine and isoleucine degradation: 7, 14
- Glutamate metabolism: 7, 8
- Anaplerotic Reactions: 7, 8
- Aromatic Compounds Degradation, Nicotinic acid pathway: 6, 3
- Lysine degradation: 6, 1
- Secondary transporters: 6, 5
- Nucleotides: 6, 4
- Purine metabolism: 6, 6
- Metabolite Repair: 6, 1
- Glyoxylate Metabolism: 5, 1
- Fructose and mannose metabolism: 5, 3
- Other Amino Acid Metabolism: 5, 3
- Methylglyoxal Metabolism: 5, 12
- Redox Metabolism: 5, 4
- Pyrimidine catabolism: 5, 2
- Heavy Metal Tolerance: 5, 5
- Fatty acid activation: 5, 2
- Xylan Metabolism: 5, 4
- Leucine Fermentation: 5, 2
- Tyrosine metabolism: 4, 6
- Alternate Carbon, Ascorbate and Aldarate Metabolism: 4, 2
- Alternate Carbon and Nitrogen source, Nucleotide Metabolism: 4, 2
- D-Arginine and D-ornithine metabolism: 4, 1
- Selenoamino acid metabolism: 4, 4
- Transport of unknown mechanism: 4, 0
- Glycine, serine and threonine metabolism: 4, 5
- Stickland Reaction: 4, 2
- Polyprenyl Metabolism: 4, 2
- Fatty acid synthesis: 4, 8
- Cofactor and Prosthetic Group Metabolism: 4, 7
- Central Metabolism: 4, 6
- Phosphonate and phosphate metabolism: 4, 1
- Glycolysis: 3, 3
- Amino acid metabolism: Valine, Leucine and Isoleucine biosynthesis: 3, 2
- Riboflavin metabolism: 3, 3
- Phosphonate and phosphinate metabolism: 3, 1
- TCA cycle: 3, 4
- Sulfur metabolism: 3, 5
- Carbohydrate Metabolism: 3, 2
- Phenylalanine, tyrosine and tryptophan biosynthesis: 3, 3
- Folate biosynthesis: 3, 3
- Glutathione metabolism: 3, 4
- Vitamins and Cofactor Biosynthesis: 3, 1
- Inositol phosphate metabolism: 3, 1
- Benzoate degradation: 2, 2
- Purine metabolism (De novo): 2, 2
- Glycerolipid metabolism: 2, 4
- Tryptophan metabolism: 2, 3
- Pyrimidine metabolism: 2, 1
- ROS Detoxification: 2, 4
- Glyoxylate and dicarboxylate metabolism: 2, 4
- One carbon pool by folate: 2, 1
- NAD Metabolism: 2, 4
- Galactose metabolism: 2, 1
- Glucan Metabolism: 2, 3
- Lipid Metabolism: 2, 1
- Photorespiration/Glyoxylate Degredation: 2, 1
- ATP-driven transport: 2, 2
- Biomass and maintenance functions: 2, 1
- Nucleotides and nucleic acids: 2, 4
- Vitamin B6 metabolism: 2, 2
- PEP-dependent transporter: 2, 2
- Cell Wall/Membrane/Envelope Metabolism: 2, 2
- Pantothenate and CoA biosynthesis: 1, 1
- Urea cycle and metabolism of amino groups: 1, 2
- Cofactor and Prosthetic Group Biosynthesis, Thiamine Metabolism: 1, 0
- Alternate Carbon, Butanediol Metabolism: 1, 3
- Coenzymes and prosthetic groups: 1, 2
- IMP Biosynthesis: 1, 1
- Ubiquinone Biosynthesis: 1, 1
- beta-Alanine metabolism: 1, 1
- Cofactor and Prosthetic Group Biosynthesis, Pantothenate and CoA Biosynthesis: 1, 1
- Pentose and glucuronate interconversions: 1, 1
- arsenate detoxification II: 1, 1
- Cell Envelope Biosynthesis, Cellulose Metabolism: 1, 1
- Sulfite metabolism: 1, 2
- Lysine biosynthesis: 1, 1
- Inositol Metabolism: 1, 2
- Alternate Carbon and Nitrogen source, D Amino acids Metabolism: 1, 0
- Methane metabolism: 1, 3
- Membrane Metabolism: 1, 0
- Calvin cycle/Pentose phosphate pathway: 1, 1
- Phenylacetyl-CoA pathway: 1, 1
- Diffusion: 1, 0
- Cholesterol metabolism: 1, 1
- Terpenoid backbone biosynthesis: 1, 1
- Inorganic polyphosphates metabolism: 1, 1
- Fatty acid elongation: 1, 6
- L-alpha-aminoadipic acid (L-AAA) biosynthesis: 1, 0
- Laminarine Metabolism: 1, 2
- Alternate Carbon: 1, 0
- Energy Production and Conversion: 1, 0
- Cofactor and Prosthetic Group Biosynthesis, Terpenoid backbone biosynthesis: 1, 0
- Cysteine and methionine metabolism: 1, 1
- Channel-type facilitator: 1, 1
- NO3 transport: 1, 1
- Membrane bioenergetics: 1, 2
- Porphyrin and chlorophyll metabolism: 1, 1
- Phenylalanine metabolism: 1, 1
- Aromatic Compounds Degradation, Phenylacetyl CoA Catabolom: 1, 0
- Glyoxylate Biosynthesis: 1, 0
- Aromatic Compounds Degradation, Homogentisate pathway: 1, 1
- Translation: 1, 1
- Pyridoxine Metabolism: 1, 1
- Glycogen and sucrose metabolism: 1, 0
- Oxidoreduction of electron transfer metabolites: 1, 1
- Thiamine metabolism: 1, 1
- Aminosugar metabolism: 1, 0
- Amino sugar and nucleotide sugar metabolism: 1, 1
- UREA CYCLE: 1, 1

Biomass reaction Biomass reaction: 0.000223 10-Formyltetrahydrofolate + 0.513689 L-Alanine + 0.000223 S-Adenosyl-L-methionine + 0.295792 L-Arginine + 0.241055 L-Asparagine + 0.241055 L-Aspartate + 54.1248 ATP + 0.005205 Calcium + 0.005205 Chloride + 0.000576 Coenzyme A + 0.0001 Co2+ + 0.133508 CTP + 0.000709 Copper + 0.09158 L-Cysteine + 0.026166 DATP + 0.027017 DCTP + 0.027017 DGTP + 0.026166 DTTP + 0.000223 Flavin adenine dinucleotide oxidized + 0.006715 Fe2+ + 0.007808 Iron (Fe3+) + 0.26316 L-Glutamine + 0.26316 L-Glutamate + 0.612638 Glycine + 0.215096 GTP + 48.6015 H2O + 0.094738 L-Histidine + 0.290529 L-Isoleucine + 0.195193 Potassium + 0.450531 L-Leucine + 0.343161 L-Lysine + 0.153686 L-Methionine + 0.008675 Magnesium + 0.000223 5,10-Methylenetetrahydrofolate + 0.000691 Manganese + 0.0001 Menaquinol 8 + 0.001831 Nicotinamide adenine dinucleotide + 0.000447 Nicotinamide adenine dinucleotide phosphate + 0.185265 L-Phenylalanine + 0.221055 L-Proline + 0.000223 Pyridoxal 5'-phosphate + 0.000223 Riboflavin C17H20N4O6 + 0.215792 L-Serine + 0.004338 Sulfate + 0.000223 5,6,7,8-Tetrahydrofolate + 0.000223 Thiamine diphosphate + 0.253687 L-Threonine + 0.056843 L-Tryptophan + 0.137896 L-Tyrosine + 0.1 Undecaprenyl-diphospho-N-acetylmuramoyl-(N-acetylglucosamine)-L-ala-D-glu-meso-2,6-diaminopimeloyl-D-ala-D-ala + 0.144104 UTP + 0.423162 L-Valine + 0.000341 Zinc => 53.95 ADP + 53.95 H+ + 53.9457 Phosphate + 0.773903 Diphosphate